# Taurine and hypotaurine metabolism - Acidovorax carolinensis P3
KEGG pathway acis00430
Organism: Acidovorax carolinensis P3 (Prokaryotes > Bacteria > Betaproteobacteria > Acidovorax)
The steps and any description are KEGG's general ones. This genome's genes are matched to them by orthology.
Class: Metabolism > Metabolism of other amino acids

Phosphate acetyltransferase-acetate kinase pathway, acetyl-CoA => acetate (module M00579, complete in this genome):
1) Acetyl-CoA <=> Acetyl phosphate. Acetyl-CoA + Orthophosphate <=> CoA + Acetyl phosphate (R00230, EC 2.3.1.8). Catalysed by phosphate acetyltransferase: CBP35_01260.
2) Acetyl phosphate <=> Acetate. ATP + Acetate <=> ADP + Acetyl phosphate (R00315, EC 2.7.2.1). Catalysed by acetate kinase: CBP35_01255, CBP35_11150.

Further reactions:
* Taurine => 5-L-Glutamyl-taurine. (5-L-Glutamyl)-peptide + Taurine <=> Peptide + 5-L-Glutamyl-taurine (R01687, EC 2.3.2.2). Catalysed by gamma-glutamyltranspeptidase / glutathione hydrolase: CBP35_02150, CBP35_05555.

Modules complete in this genome:
* Phosphate acetyltransferase-acetate kinase pathway, acetyl-CoA => acetate (M00579)
